alpha-Linolenic acid metabolism in Roseburia inulinivorans (metagenomic species pangenome msp_0072)
Subsystem of Gut microbiome atlas model msp_0072, a genome-scale metabolic model of Roseburia inulinivorans (metagenomic species pangenome msp_0072). It holds 3 reactions.
The model file names no subsystems; reactions are grouped by the subsystem or pathway that their identifiers have in BiGG, VMH, KEGG or MetaCyc, so a group may be only a fragment of its pathway.

1. rxn07679, EC 4.2.1.17, 4.2.1.74
   H2O + trans-2-Enoyl-OPC8-CoA -> 3-Hydroxy-OPC8-CoA  (cytosol)

2. rxn07683, EC 4.2.1.17, 4.2.1.74
   H2O + trans-2-Enoyl-OPC6-CoA -> 3-Hydroxy-OPC6-CoA  (cytosol)

3. rxn07687, EC 4.2.1.17, 4.2.1.74
   H2O + trans-2-Enoyl-OPC4-CoA -> 3-Hydroxy-OPC4-CoA  (cytosol)